EMBL GEMs Weissella paramesenteroides ATCC 33313: Carbohydrates and related molecules
Organism: Weissella paramesenteroides ATCC 33313
7 reactions and 6 genes.
The model file names no subsystems; reactions are grouped by the subsystem or pathway that their identifiers have in BiGG, VMH, KEGG or MetaCyc, so a group may be only a fragment of its pathway.

- L-Arabinose + H+ + NADPH <=> NADP+ + L Arabinitol in the cytosol. Arabinose reductase (EC 1.1.1.2, 1.1.1.21), encoded by WP_002828173.1.
- 2 Glyoxylate + H+ => CO2 + 2 Hydroxy 3 oxopropanoate in the cytosol. Glyoxalate carboligase (EC 4.1.1.47), encoded by WP_002829173.1.
- (R)-Glycerate + NAD+ <=> H+ + NADH + 2 Hydroxy 3 oxopropanoate in the cytosol. 2 hydroxy 3 oxopropionate reductase  NAD (EC 1.1.1, 1.1.1.60), encoded by WP_002828840.1.
- ATP + D Gluconate => 6-Phospho-D-gluconate + ADP + H+ in the cytosol. Gluconokinase (EC 2.7.1.12), encoded by gntK [WP_002827512_1].
- 2 H2O + Dextrin => 2 D-Glucose in the cytosol. Maltodextrin glucosidase  dextrin, encoded by WP_002827196.1.
- Beta D glucose 6 phosphate <=> Beta D Glucose 1 phosphate in the cytosol. B phosphoglucomutase (EC 5.4.2.6), encoded by WP_002827059.1.
- FADH2 [cytosol] + 2 H+ [extracellular space] + Menaquinone 7 [cytosol] => FAD [cytosol] + 2 H+ [cytosol] + Menaquinol 7 [cytosol]. Succinate dehydrogenase, no gene assigned.

Genes: WP_002828173.1, WP_002829173.1, gntK, WP_002828840.1, WP_002827196.1, WP_002827059.1